# Benzoate degradation - Priestia megaterium DSM 319
KEGG pathway bmd00362
Organism: Priestia megaterium DSM 319 (Prokaryotes > Bacteria > Bacilli > Priestia)
Derived from the reference map by orthology, which does not show that the pathway is active here.
Class: Metabolism > Xenobiotics biodegradation and metabolism

Reactions
* Catechol => 2-Hydroxymuconate semialdehyde. Catechol + Oxygen <=> 2-Hydroxymuconate semialdehyde (R00816, EC 1.13.11.2). Catalysed by catechol 2,3-dioxygenase: BMD_3962.
* 2-Hydroxy-2,4-pentadienoate => 4-Hydroxy-2-oxopentanoate. 2-Hydroxy-2,4-pentadienoate + H2O <=> 4-Hydroxy-2-oxopentanoate (R02601, EC 4.2.1.80). Catalysed by 2-keto-4-pentenoate hydratase: BMD_3574.
* 4-Hydroxy-2-oxopentanoate => Acetaldehyde + Pyruvate. Acetaldehyde + Pyruvate <=> 4-Hydroxy-2-oxopentanoate (R00750, EC 4.1.3.39). Catalysed by 4-hydroxy 2-oxovalerate aldolase: BMD_1715, dmpG (BMD_3572).
* Acetaldehyde <=> Acetyl-CoA. Acetaldehyde + CoA + NAD+ <=> Acetyl-CoA + NADH + H+ (R00228, EC 1.2.1.10). Catalysed by acetaldehyde dehydrogenase: mhpF (BMD_3573).
* 2-Hydroxymuconate semialdehyde => 2-Hydroxymuconate. 2-Hydroxymuconate semialdehyde + NAD+ + H2O <=> 2-Hydroxymuconate + NADH + H+ (R02762, EC 1.2.1.85). Catalysed by aminomuconate-semialdehyde/2-hydroxymuconate-6-semialdehyde dehydrogenase: BMD_3575.
* 2-Hydroxymuconate <=> gamma-Oxalocrotonate (R03966, EC 5.3.2.6). Catalysed by 4-oxalocrotonate tautomerase: BMD_3570, BMD_5182.
* gamma-Oxalocrotonate => 2-Hydroxy-2,4-pentadienoate. gamma-Oxalocrotonate <=> 2-Hydroxy-2,4-pentadienoate + CO2 (R02602, EC 4.1.1.77). Catalysed by 2-oxo-3-hexenedioate decarboxylase: BMD_3571.
* 3-Oxoadipyl-CoA => Succinyl-CoA + Acetyl-CoA. Succinyl-CoA + Acetyl-CoA <=> CoA + 3-Oxoadipyl-CoA (R00829, EC 2.3.1.16). Catalysed by acetyl-CoA acyltransferase: fadA (BMD_4991).
* 2-Carboxy-2,5-dihydro-5-oxofuran-2-acetate <=> 2-Oxo-2,3-dihydrofuran-5-acetate. 2-Carboxy-2,5-dihydro-5-oxofuran-2-acetate <=> 2-Oxo-2,3-dihydrofuran-5-acetate + CO2 (R03470, EC 4.1.1.44). Catalysed by 4-carboxymuconolactone decarboxylase: BMD_3584, BMD_3639, BMD_5007.
* Parapyruvate => Pyruvate. Parapyruvate <=> 2 Pyruvate (R00008, EC 4.1.3.17). Catalysed by 4-hydroxy-4-methyl-2-oxoglutarate aldolase: BMD_2248, BMD_3681.
* 3-Hydroxypimeloyl-CoA => 3-Oxopimeloyl-CoA. 3-Hydroxypimeloyl-CoA + NAD+ <=> 3-Oxopimeloyl-CoA + NADH + H+ (R05305, EC 1.1.1.35). Catalysed by 3-hydroxyacyl-CoA dehydrogenase: fadN (BMD_4992).
* 3-Oxopimeloyl-CoA => Glutaryl-CoA. 3-Oxopimeloyl-CoA + CoA <=> Glutaryl-CoA + Acetyl-CoA (R05586, EC 2.3.1.16). Catalysed by acetyl-CoA acyltransferase: fadA.
* Crotonoyl-CoA => (S)-3-Hydroxybutanoyl-CoA. (S)-3-Hydroxybutanoyl-CoA <=> Crotonoyl-CoA + H2O (R03026, EC 4.2.1.17). Catalysed by enoyl-CoA hydratase: fadB (BMD_4718).
* (S)-3-Hydroxybutanoyl-CoA => Acetoacetyl-CoA. (S)-3-Hydroxybutanoyl-CoA + NADP+ <=> Acetoacetyl-CoA + NADPH + H+ (R01976, EC 1.1.1.157). Catalysed by 3-hydroxybutyryl-CoA dehydrogenase: BMD_2319, mmgB (BMD_5170).
* Acetoacetyl-CoA => Acetyl-CoA. 2 Acetyl-CoA <=> CoA + Acetoacetyl-CoA (R00238, EC 2.3.1.16, 2.3.1.9). Catalysed by acetyl-CoA C-acetyltransferase: BMD_2333, BMD_2484, BMD_4393, mmgA (BMD_5171); acetyl-CoA acyltransferase: fadA.
* 4-Carboxy-4-hydroxy-2-oxoadipate <=> Oxaloacetate + Pyruvate (R00350, EC 4.1.3.17). Catalysed by 4-hydroxy-4-methyl-2-oxoglutarate aldolase: BMD_2248, BMD_3681.
* 3-Sulfocatechol => 2-Hydroxymuconate. 3-Sulfocatechol + Oxygen + H2O <=> 2-Hydroxymuconate + Sulfite (R07795, EC 1.13.11.2). Catalysed by catechol 2,3-dioxygenase: BMD_3962.

Compounds on the reference map, across all species
Pyruvate; Acetyl-CoA; Oxaloacetate; Acetaldehyde; Catechol; Succinyl-CoA; Phenol; 4-Hydroxybenzoate; Benzoate; 2,3-Dihydroxybenzoate; 3,4-Dihydroxybenzoate; Acetoacetyl-CoA; Benzoyl-CoA; Glutaryl-CoA; Hydroquinone; 3-Hydroxybenzoate; 2-Hydroxy-2,4-pentadienoate; 2,5-Dihydroxybenzoate; 2-Hydroxymuconate semialdehyde; 3-Oxoadipate; Crotonoyl-CoA; Pimeloyl-CoA; (S)-3-Hydroxybutanoyl-CoA; 3-Carboxy-cis,cis-muconate; 2-Carboxy-2,5-dihydro-5-oxofuran-2-acetate; Benzene; Resorcinol; 2-Maleylacetate; 3-Oxoadipyl-CoA; Glutaconyl-1-CoA; cis,cis-Muconate; 2-Hydroxymuconate; 4-Methoxybenzoate; Benzene-1,2,4-triol; 4-Hydroxybenzoyl-CoA; gamma-Oxalocrotonate; 2-Oxo-2,3-dihydrofuran-5-acetate; 4-Hydroxy-2-oxopentanoate; 2-Pyrone-4,6-dicarboxylate; 3-Hydroxy-cis,cis-muconate; cis-1,2-Dihydrobenzene-1,2-diol; 4-Carboxy-4-hydroxy-2-oxoadipate; (1E,3E)-4-Hydroxybuta-1,3-diene-1,2,4-tricarboxylate; (1E)-4-Oxobut-1-ene-1,2,4-tricarboxylate; 3-Carboxy-2-hydroxymuconate semialdehyde; 4-Carboxy-2-hydroxymuconate semialdehyde; 3-Carboxy-2,5-dihydro-5-oxofuran-2-acetate; 2-Hydroxy-2-hydropyrone-4,6-dicarboxylate; Parapyruvate; 4-Methylene-2-oxoglutarate; (1R,6S)-1,6-Dihydroxycyclohexa-2,4-diene-1-carboxylate; Cyclohexa-1,5-diene-1-carbonyl-CoA; 2-Aminobenzenesulfonate; 3-Sulfocatechol; 3-Hydroxypimeloyl-CoA; 3-Oxopimeloyl-CoA; 6-Carboxyhex-2-enoyl-CoA; 6-Hydroxycyclohex-1-ene-1-carbonyl-CoA; Cyclohexa-2,5-diene-1-carbonyl-CoA; Cyclohexa-1,4-diene-1-carbonyl-CoA; Cyclohex-1-ene-1-carbonyl-CoA; 2-Hydroxycyclohexane-1-carbonyl-CoA; 2-Oxocyclohexane-1-carbonyl-CoA; 6-Oxocyclohex-1-ene-1-carbonyl-CoA; Cyclohexane-1-carboxylate; Cyclohexane-1-carbonyl-CoA; 5-Carboxy-2-pentenoyl-CoA; (S)-5-Oxo-2,5-dihydrofuran-2-acetate; 3,4-Didehydroadipyl-CoA; 3,4-Didehydroadipyl-CoA semialdehyde; 2,3-Epoxy-2,3-dihydrobenzoyl-CoA; 2,6-Dihydroxybenzoate

Modules complete in this genome
* Catechol meta-cleavage, catechol => acetyl-CoA / 4-methylcatechol => propanoyl-CoA (M00569)

Related pathways
* Glycolysis / Gluconeogenesis; Citrate cycle (TCA cycle); Tyrosine metabolism; Phenylalanine metabolism; Chlorocyclohexane and chlorobenzene degradation; Aminobenzoate degradation; Folate biosynthesis
